Pathway: Quorum sensing - Plantactinospora sp. BC1
KEGG pathway plab02024
Organism: Plantactinospora sp. BC1 (Prokaryotes > Bacteria > Actinomycetota > Plantactinospora)
The steps and any description are KEGG's general ones. This genome's genes are matched to them by orthology.
Class: Cellular Processes > Cellular community - prokaryotes

Genes
  C6361_27920: anthranilate synthase component I [K01657; EC 4.1.3.27]
  C6361_23970: hypothetical protein [K18101; EC 2.4.1.-]
  C6361_01740: peptidase M23 [K08642; EC 3.4.24.-]
  C6361_21410: 3-deoxy-7-phosphoheptulonate synthase [K01626; EC 2.5.1.54]
  C6361_34515: 3-deoxy-7-phosphoheptulonate synthase [K01626; EC 2.5.1.54]
  C6361_34620: 3-deoxy-7-phosphoheptulonate synthase class II [K01626; EC 2.5.1.54]
  C6361_09300: chorismate-binding protein [K13063; EC 2.6.1.86]
  C6361_02465: DNA-binding response regulator [K07667]
  C6361_05230: ABC transporter substrate-binding protein [K02055]
  C6361_27520: ABC transporter substrate-binding protein [K02055]
  C6361_05245: ABC transporter permease [K02053]
  C6361_27530: ABC transporter permease [K02053]
  C6361_05240: ABC transporter permease [K02054]
  C6361_27525: ABC transporter permease [K02054]
  C6361_05235: spermidine/putrescine ABC transporter ATP-binding protein [K02052]
  C6361_27535: spermidine/putrescine ABC transporter ATP-binding protein [K02052]
  C6361_00075: ABC transporter substrate-binding protein [K01999]
  C6361_01710: branched-chain amino acid ABC transporter substrate-binding protein [K01999]
  C6361_06615: amino acid ABC transporter substrate-binding protein [K01999]
  C6361_06885: amino acid ABC transporter substrate-binding protein [K01999]
  C6361_08145: branched-chain amino acid ABC transporter substrate-binding protein [K01999]
  C6361_08430: ABC transporter substrate-binding protein [K01999]
  C6361_12540: ABC transporter substrate-binding protein [K01999]
  C6361_18110: ABC transporter substrate-binding protein [K01999]
  C6361_21495: hypothetical protein [K01999]
  C6361_24180: branched chain amino acid ABC transporter substrate-binding protein [K01999]
  C6361_27135: amino acid ABC transporter substrate-binding protein [K01999]
  C6361_32240: branched-chain amino acid ABC transporter substrate-binding protein [K01999]
  C6361_32750: ABC transporter substrate-binding protein [K01999]
  C6361_00090: branched-chain amino acid ABC transporter permease [K01997]
  C6361_01715: branched-chain amino acid ABC transporter permease [K01997]
  C6361_04825: branched-chain amino acid ABC transporter permease [K01997]
  C6361_06880: amino acid ABC transporter permease [K01997]
  C6361_08140: amino acid ABC transporter permease [K01997]
  C6361_08425: branched-chain amino acid ABC transporter permease [K01997]
  C6361_21500: hypothetical protein [K01997]
  C6361_24185: branched-chain amino acid ABC transporter permease [K01997]
  C6361_27120: branched-chain amino acid ABC transporter permease [K01997]
  C6361_00095: branched-chain amino acid ABC transporter permease [K01998]
  C6361_01720: branched-chain amino acid ABC transporter permease [K01998]
  C6361_04820: branched-chain amino acid ABC transporter permease [K01998]
  C6361_06875: branched-chain amino acid ABC transporter permease [K01998]
  C6361_08135: branched-chain amino acid ABC transporter permease [K01998]
  C6361_08420: branched-chain amino acid ABC transporter permease [K01995, K01998]
  C6361_21505: hypothetical protein [K01998]
  C6361_24190: branched-chain amino acid ABC transporter permease [K01998]
  C6361_27115: branched-chain amino acid ABC transporter permease [K01998]
  livG (C6361_00080): high-affinity branched-chain amino acid ABC transporter ATP-binding protein LivG [K01995]
  C6361_01700: ABC transporter ATP-binding protein [K01995]
  C6361_04835: ABC transporter ATP-binding protein [K01995]
  C6361_06605: ABC transporter ATP-binding protein [K01995]
  C6361_06870: ABC transporter ATP-binding protein [K01995]
  C6361_08130: ABC transporter ATP-binding protein [K01995]
  C6361_21510: hypothetical protein [K01995]
  C6361_24195: ABC transporter ATP-binding protein [K01995]
  C6361_27130: ABC transporter ATP-binding protein [K01995]
  C6361_00085: ABC transporter ATP-binding protein [K01996]
  C6361_01705: ABC transporter ATP-binding protein [K01996]
  C6361_04840: ABC transporter ATP-binding protein [K01996]
  C6361_06600: ABC transporter ATP-binding protein [K01996]
  C6361_06865: ABC transporter ATP-binding protein [K01996]
  C6361_08125: ABC transporter ATP-binding protein [K01996]
  livF (C6361_08415): branched-chain amino acid ABC transporter ATP-binding protein [K01996]
  C6361_21515: ABC transporter ATP-binding protein [K01996]
  C6361_24200: ABC transporter ATP-binding protein [K01996]
  C6361_27125: ABC transporter ATP-binding protein [K01996]
  C6361_02630: MBL fold metallo-hydrolase [K13075; EC 3.1.1.81]
  C6361_01120: hypothetical protein [K01728; EC 4.2.2.2]
  C6361_10610: pectate lyase [K01728; EC 4.2.2.2]
  C6361_10615: pectate lyase [K01728; EC 4.2.2.2]
  C6361_21900: pectate lyase [K01728; EC 4.2.2.2]
  C6361_22340: pectate lyase [K01728; EC 4.2.2.2]
  C6361_24760: pectate lyase [K01728; EC 4.2.2.2]
  C6361_24765: pectate lyase [K01728; EC 4.2.2.2]
  C6361_25915: pectate lyase [K01728; EC 4.2.2.2]
  C6361_32390: pectate lyase [K01728; EC 4.2.2.2]
  C6361_00530: AMP-dependent synthetase [K01897; EC 6.2.1.3]
  C6361_04830: long-chain fatty acid--CoA ligase [K01897; EC 6.2.1.3]
  C6361_07525: long-chain fatty acid--CoA ligase [K01897; EC 6.2.1.3]
  C6361_11755: AMP-dependent synthetase [K01897; EC 6.2.1.3]
  C6361_28080: long-chain fatty acid--CoA ligase [K01897; EC 6.2.1.3]
  C6361_34875: long-chain fatty acid--CoA ligase [K01897; EC 6.2.1.3]
  C6361_07575: hypothetical protein [K10914]
  C6361_09995: Crp/Fnr family transcriptional regulator [K10914]
  C6361_27260: hypothetical protein [K10914]
  C6361_34110: Crp/Fnr family transcriptional regulator [K10914]
  C6361_34805: Crp/Fnr family transcriptional regulator [K10914]
  C6361_04175: beta-mannosidase [K01218; EC 3.2.1.78]
  C6361_28680: beta-mannosidase [K01218; EC 3.2.1.78]
  C6361_36195: class I SAM-dependent methyltransferase [K20331; EC 2.1.1.349]
  C6361_30410: GTP cyclohydrolase [K01497; EC 3.5.4.25]
  C6361_03485: dCMP deaminase [K11752; EC 3.5.4.26, 1.1.1.193]
  ribD (C6361_23070): bifunctional diaminohydroxyphosphoribosylaminopyrimidine deaminase/5-amino-6-(5-phosphoribosylamino)uracil reductase RibD [K11752; EC 3.5.4.26, 1.1.1.193]
  C6361_22890: hypothetical protein [K09936]
  C6361_24875: 4-phytase [K15580]
  C6361_33115: 4-phytase [K15580]
  C6361_33220: 4-phytase [K15580]
  C6361_33120: ABC transporter permease [K15581]
  C6361_33215: ABC transporter permease [K15581]
  C6361_33125: peptide ABC transporter permease [K15582]
  C6361_33210: peptide ABC transporter permease [K15582]
  C6361_07310: methionine ABC transporter ATP-binding protein [K15583]
  C6361_33130: methionine ABC transporter ATP-binding protein [K15583]
  C6361_33205: methionine ABC transporter ATP-binding protein [K15583]
  C6361_07315: peptide ABC transporter ATP-binding protein [K10823]
  C6361_33135: peptide ABC transporter ATP-binding protein [K10823]
  C6361_33200: peptide ABC transporter ATP-binding protein [K10823]
  C6361_01545: peptide ABC transporter substrate-binding protein [K02035]
  C6361_02655: 4-phytase [K02035]
  C6361_03760: hypothetical protein [K02035]
  C6361_07285: ABC transporter substrate-binding protein [K02035]
  C6361_08850: peptide ABC transporter substrate-binding protein [K02035]
  C6361_09765: ABC transporter substrate-binding protein [K02035]
  C6361_12240: ABC transporter substrate-binding protein [K02035]
  C6361_35580: ABC transporter substrate-binding protein [K02035]
  C6361_01540: ABC transporter permease [K02033]
  C6361_02660: ABC transporter permease [K02033]
  C6361_03765: peptide ABC transporter permease [K02033]
  C6361_07290: ABC transporter permease [K02033]
  C6361_08845: ABC transporter permease [K02033]
  C6361_09770: peptide ABC transporter permease [K02033]
  C6361_12235: ABC transporter permease [K02033]
  C6361_35575: ABC transporter permease [K02033]
  C6361_01535: peptide ABC transporter ATP-binding protein [K02031]
  C6361_02665: ABC transporter permease [K02034]
  C6361_03770: ABC transporter permease [K02034]
  C6361_07295: ABC transporter permease [K02034]
  C6361_08840: peptide ABC transporter permease [K02034]
  C6361_09780: ABC transporter permease [K02034]
  C6361_12230: ABC transporter permease [K02034]
  C6361_35570: ABC transporter permease [K02034]
  C6361_02670: peptide ABC transporter ATP-binding protein [K02031]
  C6361_08835: dipeptide ABC transporter ATP-binding protein [K02031]
  C6361_09785: dipeptide/oligopeptide/nickel ABC transporter ATP-binding protein [K02031]
  C6361_12250: methionine ABC transporter ATP-binding protein [K02031]
  C6361_35560: peptide ABC transporter ATP-binding protein [K02031]
  C6361_03780: dipeptide/oligopeptide/nickel ABC transporter ATP-binding protein [K02032]
  C6361_09790: dipeptide/oligopeptide/nickel ABC transporter ATP-binding protein [K02032]
  C6361_12255: peptide ABC transporter ATP-binding protein [K02032]
  C6361_35565: dipeptide/oligopeptide/nickel ABC transporter ATP-binding protein [K02032]
  C6361_17660: hypothetical protein [K03217]
  C6361_26585: preprotein translocase subunit SecE [K03073]
  C6361_24560: preprotein translocase subunit SecG [K03075]
  C6361_26400: preprotein translocase subunit SecY [K03076]
  yajC (C6361_23490): preprotein translocase subunit YajC [K03210]
  secA2 (C6361_02595): accessory Sec system translocase SecA2 [K03070; EC 7.4.2.8]
  C6361_13715: preprotein translocase subunit SecA [K03070; EC 7.4.2.8]
  C6361_16450: signal recognition particle-docking protein FtsY [K03110]
  C6361_16405: signal recognition particle protein [K03106; EC 3.6.5.4]
